One subsystem of 1283.78 (emmamglass/ProbioticsAndWomensHealth), a genome-scale metabolic model of Staphylococcus haemolyticus: 3 reactions and 2 genes.
The model file names no subsystems; reactions are grouped by the subsystem or pathway that their identifiers have in BiGG, VMH, KEGG or MetaCyc, so a group may be only a fragment of its pathway.
The model names genes by KEGG entries, such as sha:SH0535. These are probably homologs, not this organism's own genes.

1. (5-Glutamyl)-peptide:amino-acid 5-glutamyltransferase, EC 2.3.2.2
   L-3-Cyanoalanine + L-Glutamate <-> gamma-Glutamyl-beta-cyanoalanine + H2O  (cytosol)
   Genes: sha:SH0535

2. (R)-Prunasin beta-D-glucohydrolase, EC 3.2.1.118
   H2O + (R)-Prunasin <-> Mandelonitrile + ALPHA-D-GLUCOSE  (cytosol)
   Genes: noa:BKM31_32915

3. amygdalin beta-glucosidase, EC 3.2.1.117
   (R)-Prunasin + ALPHA-D-GLUCOSE <-> (R)-Amygdalin + H2O  (cytosol)
   Genes: noa:BKM31_32915

Genes: sha:SH0535, noa:BKM31_32915

Subsystem: Cyanoamino acid metabolism